Naphthalene degradation in Pseudomonas denitrificans ATCC 13867
Subsystem of Path2Models BMID000000142055, a genome-scale metabolic model of Pseudomonas denitrificans ATCC 13867. It holds 2 reactions and 3 genes.
The model assigns no subsystems; reactions are grouped by the KEGG pathway of their KEGG reaction, so a group may be only a fragment of its pathway. Arrows are two-way because the pipeline did not curate directions.

1. 1-hydroxymethylnaphthalene:NAD+ oxidoreductase (MNXR16994_i), EC 1.1.1.1
   H(+) + NADH(2-) + 1-naphthaldehyde <-> (1-naphthyl)methanol + NAD(+)  (intracellular)
   Genes: H681_07690 or H681_12350 or H681_24465
   KEGG R06917

2. (2-naphthyl)methanol:NAD+ oxidoreductase (MNXR12173_i), EC 1.1.1.1, 1.1.1.90
   H(+) + NADH(2-) + 2-naphthaldehyde <-> (2-naphthyl)methanol + NAD(+)  (intracellular)
   Genes: H681_07690 or H681_12350 or H681_24465
   KEGG R06927

Genes: H681_07690, H681_12350, H681_24465